Lactobacillus rhamnosus ATCC 8530 (Tjmoutinho/Lactobacillus): Purine metabolism
Organism: Lacticaseibacillus rhamnosus ATCC 8530
52 reactions and 39 genes.
The model file names no subsystems; reactions are grouped by the subsystem or pathway that their identifiers have in BiGG, VMH, KEGG or MetaCyc, so a group may be only a fragment of its pathway.

- H2O + ATP => ADP + Phosphate + H+ in the cytosol. ATP phosphohydrolase (protein-secreting) (EC 3.6.1.15, 3.6.1.3, 3.6.1.5), encoded by 1088720_._3_._peg_._1888 or 1088720_._3_._peg_._2625.
- H2O + Guanosine 3',5'-bis(diphosphate) => PPi + GDP in the cytosol. guanosine-3',5'-bis(diphosphate) 3'-diphosphohydrolase (EC 3.1.7.2), encoded by 1088720_._3_._peg_._1481.
- ATP + AMP + H+ <=> 2 ADP in the cytosol. ATP:AMP phosphotransferase (EC 2.7.4.3), encoded by 1088720_._3_._peg_._2393.
- GTP + trdrd => H2O + dGTP + trdox in the cytosol. 2'-Deoxyguanosine 5'-triphosphate:oxydized-thioredoxin 2'-oxidoreductase (EC 1.17.4.2), encoded by 1088720_._3_._peg_._143.
- ATP + dGDP <=> ADP + dGTP in the cytosol. ATP:dGDP phosphotransferase (EC 2.7.4.6), encoded by 1088720_._3_._peg_._714.
- ATP + Deoxyguanosine <=> ADP + H+ + dGMP in the cytosol. ATP:deoxyguanosine 5'-phosphotransferase (EC 2.7.1.113), encoded by (1088720_._3_._peg_._1154 and 1088720_._3_._peg_._1154) or 1088720_._3_._peg_._1154.
- ATP + H+ + dGMP <=> ADP + dGDP in the cytosol. ATP:(d)GMP phosphotransferase (EC 2.7.4.12, 2.7.4.8), encoded by 1088720_._3_._peg_._1585 or 1088720_._3_._peg_._1585.
- H2O + L-Glutamine + PRPP => PPi + L-Glutamate + H+ + 5-Phosphoribosylamine in the cytosol. 5-phosphoribosylamine:diphosphate phospho-alpha-D-ribosyltransferase (glutamate-amidating) (EC 2.4.2.14), encoded by 1088720_._3_._peg_._1719 or 1088720_._3_._peg_._92.
- ATP + Glycine + 5-Phosphoribosylamine => ADP + Phosphate + H+ + GAR in the cytosol. 5-Phospho-D-ribosylamine:glycine ligase (ADP-forming) (EC 6.3.4.13), encoded by 1088720_._3_._peg_._1714.
- 10-Formyltetrahydrofolate + GAR <=> H+ + Tetrahydrofolate + N-Formyl-GAR in the cytosol. 10-Formyltetrahydrofolate:5'-phosphoribosylglycinamide formyltransferase (EC 2.1.2.2), encoded by 1088720_._3_._peg_._1717 or 1088720_._3_._peg_._1717.
- 10-Formyltetrahydrofolate + AICAR <=> Tetrahydrofolate + FAICAR in the cytosol. 10-Formyltetrahydrofolate:5'-phosphoribosyl-5-amino-4-imidazolecarboxamide formyltransferase (EC 2.1.2.3), encoded by 1088720_._3_._peg_._1716 and 1088720_._3_._peg_._1716.
- H2O + IMP <=> FAICAR in the cytosol. IMP 1,2-hydrolase (decyclizing) (EC 2.1.2.3, 3.5.4.10), encoded by 1088720_._3_._peg_._1716 and 1088720_._3_._peg_._1716.
- H2O + ATP + L-Glutamine + N-Formyl-GAR => ADP + Phosphate + L-Glutamate + H+ + 5'-Phosphoribosylformylglycinamidine in the cytosol. 5'-Phosphoribosylformylglycinamide:L-glutamine amido-ligase (ADP-forming) (EC 6.3.5.3), encoded by 1088720_._3_._peg_._1720 and 1088720_._3_._peg_._1721 and 1088720_._3_._peg_._1722.
- ATP + 5'-Phosphoribosylformylglycinamidine <=> ADP + Phosphate + H+ + AIR in the cytosol. 2-(Formamido)-N1-(5-phosphoribosyl)acetamidine cyclo-ligase (ADP-forming) (EC 6.3.3.1), encoded by 1088720_._3_._peg_._1718 or 1088720_._3_._peg_._1718.
- ATP + GDP <=> ADP + GTP in the cytosol. ATP:GDP phosphotransferase (EC 2.7.4.6), encoded by 1088720_._3_._peg_._714.
- Phosphate + Guanosine <=> Guanine + Ribose 1-phosphate in the cytosol. guanosine:phosphate alpha-D-ribosyltransferase (EC 2.4.2.1, 2.4.2.15), encoded by 1088720_._3_._peg_._308.
- PRPP + Guanine => PPi + H+ + GMP in the cytosol. GMP:diphosphate 5-phospho-alpha-D-ribosyltransferase (EC 2.4.2.22, 2.4.2.7, 2.4.2.8), encoded by 1088720_._3_._peg_._2437.
- NADPH + 2 H+ + GMP => NADP + NH3 + IMP in the cytosol. inosine-5'-phosphate:NADP+ oxidoreductase (aminating) (EC 1.6.6.8, 1.7.1.7), encoded by 1088720_._3_._peg_._842.
- GTP + L-Aspartate + IMP => Phosphate + GDP + 2 H+ + Adenylosuccinate in the cytosol. IMP:L-aspartate ligase (GDP-forming) (EC 6.3.4.4), encoded by 1088720_._3_._peg_._134.
- Adenylosuccinate <=> AMP + Fumarate in the cytosol. N6-(1,2-dicarboxyethyl)AMP AMP-lyase (fumarate-forming) (EC 4.3.2.2), encoded by 1088720_._3_._peg_._1063 or 1088720_._3_._peg_._1063.
- SAICAR <=> H+ + Fumarate + AICAR in the cytosol. 1-(5'-Phosphoribosyl)-5-amino-4-(N-succinocarboxamide)-imidazole AMP-lyase (EC 4.3.2.2), encoded by 1088720_._3_._peg_._1063 or 1088720_._3_._peg_._1063.
- H2O + NAD + IMP <=> NADH + H+ + XMP in the cytosol. IMP:NAD+ oxidoreductase (EC 1.1.1.205), encoded by 1088720_._3_._peg_._245.
- ATP + H+ + GMP <=> ADP + GDP in the cytosol. ATP:GMP phosphotransferase (EC 2.7.4.8), encoded by 1088720_._3_._peg_._1585 or 1088720_._3_._peg_._1585.
- Phosphate + Deoxyguanosine <=> Guanine + deoxyribose-1-phosphate in the cytosol. Deoxyguanosine:orthophosphate ribosyltransferase (EC 2.4.2.1, 2.4.2.4), encoded by 1088720_._3_._peg_._308.
- H2O + H+ + Guanine => NH3 + XAN in the cytosol. Guanine aminohydrolase (EC 3.5.4.3), encoded by 1088720_._3_._peg_._1077 or 1088720_._3_._peg_._2121.
- PRPP + XAN => PPi + H+ + XMP in the cytosol. XMP:pyrophosphate phosphoribosyltransferase (EC 2.4.2.22, 2.4.2.8), encoded by 1088720_._3_._peg_._2437 or 1088720_._3_._peg_._1060.
- Phosphate + Xanthosine <=> XAN + Ribose 1-phosphate in the cytosol. Xanthosine:orthophosphate ribosyltransferase (EC 2.4.2.-, 2.4.2.1), encoded by 1088720_._3_._peg_._308.
- Phosphate + Inosine <=> HYXN + Ribose 1-phosphate in the cytosol. inosine:phosphate alpha-D-ribosyltransferase (EC 2.4.2.1, 2.4.2.15), encoded by 1088720_._3_._peg_._308.
- PRPP + HYXN => PPi + H+ + IMP in the cytosol. IMP:diphosphate phospho-D-ribosyltransferase (EC 2.4.2.8), encoded by 1088720_._3_._peg_._2437.
- Phosphate + Deoxyinosine <=> HYXN + deoxyribose-1-phosphate in the cytosol. Deoxyinosine:orthophosphate ribosyltransferase (EC 2.4.2.1, 2.4.2.4), encoded by 1088720_._3_._peg_._308.
- Phosphate + Deoxyadenosine <=> Adenine + deoxyribose-1-phosphate in the cytosol. Deoxyadenosine:orthophosphate ribosyltransferase (EC 2.4.2.1), encoded by 1088720_._3_._peg_._308.
- PRPP + Adenine => PPi + AMP + H+ in the cytosol. AMP:diphosphate phospho-D-ribosyltransferase (EC 2.4.2.7, 2.4.2.8), encoded by 1088720_._3_._peg_._1507.
- Phosphate + Adenosine <=> Adenine + Ribose 1-phosphate in the cytosol. Adenosine:phosphate alpha-D-ribosyltransferase (EC 2.4.2.1), encoded by 1088720_._3_._peg_._308.
- Phosphate + Urate-3-ribonucleoside <=> Urate + Ribose 1-phosphate in the cytosol. urate-3-ribonucleoside:phosphate D-ribosyltransferase (EC 2.4.2.16), encoded by 1088720_._3_._peg_._2120.
- ATP + L-Aspartate + 5'-Phosphoribosyl-4-carboxy-5-aminoimidazole => ADP + Phosphate + H+ + SAICAR in the cytosol. 1-(5-Phosphoribosyl)-5-amino-4-carboxyimidazole:L-aspartate ligase (ADP-forming) (EC 6.3.2.6), encoded by 1088720_._3_._peg_._1723 or 1088720_._3_._peg_._1718.
- ATP + IDP <=> ADP + ITP in the cytosol. ATP:IDP phosphotransferase (EC 2.7.4.6), encoded by 1088720_._3_._peg_._714.
- H2O + ADPribose => AMP + 2 H+ + ribose-5-phosphate in the cytosol. ADPribose ribophosphohydrolase (EC 3.6.1.-, 3.6.1.13, 3.6.1.21), encoded by 1088720_._3_._peg_._1229 or 1088720_._3_._peg_._1383.
- ATP + Deoxyadenosine <=> ADP + H+ + dAMP in the cytosol. ATP:deoxyadenosine 5'-phosphotransferase (EC 2.7.1.76), encoded by 1088720_._3_._peg_._1154 and 1088720_._3_._peg_._1154.
- ATP + H+ + dAMP <=> ADP + dADP in the cytosol. ATP:dAMP phosphotransferase (EC 2.7.4.11, 2.7.4.3), encoded by 1088720_._3_._peg_._2393.
- ATP + dADP <=> ADP + dATP in the cytosol. ATP:dADP phosphotransferase (EC 2.7.4.6), encoded by 1088720_._3_._peg_._714.
- ADP + trdrd => H2O + dADP + trdox in the cytosol. 2'-Deoxyadenosine 5'-diphosphate:oxidized-thioredoxin 2'-oxidoreductase (EC 1.17.4.1), encoded by 1088720_._3_._peg_._1414 and 1088720_._3_._peg_._1415 and 1088720_._3_._peg_._724.
- ATP + GTP <=> AMP + 2 H+ + Guanosine 5'-triphosphate,3'-diphosphate in the cytosol. ATP:GTP 3'-diphosphotransferase (EC 2.7.6.5), encoded by 1088720_._3_._peg_._1481 or 1088720_._3_._peg_._833.
- ATP => PPi + H+ + cAMP in the cytosol. ATP diphosphate-lyase (cyclizing; 3',5'-cyclic-AMP-forming) (EC 4.6.1.1), encoded by 1088720_._3_._peg_._832 or 1088720_._3_._peg_._832.
- H2O + 2',3'-Cyclic AMP => H+ + 3'-AMP in the cytosol. 2',3'-Cyclic AMP 3'-nucleotidohydrolase (EC 3.1.4.16), encoded by 1088720_._3_._peg_._1300.
- H2O + 2',3'-Cyclic GMP => H+ + Gp in the cytosol. 2',3'-Cyclic GMP 3'-nucleotidohydrolase (EC 3.1.4.16), encoded by 1088720_._3_._peg_._1300.
- ATP + Adenosine <=> ADP + AMP + H+ in the cytosol. ATP:adenosine 5'-phosphotransferase (EC 2.7.1.20, 2.7.1.74), encoded by 1088720_._3_._peg_._1666.
- GDP + trdrd => H2O + dGDP + trdox in the cytosol. 2'-Deoxyguanosine 5'-diphosphate:oxidized-thioredoxin 2'-oxidoreductase (EC 1.17.4.1), encoded by 1088720_._3_._peg_._1414 and 1088720_._3_._peg_._1415 and 1088720_._3_._peg_._724.
- H2O + 5-Hydroxyisourate => H+ + 5-Hydroxy-2-oxo-4-ureido-2,5-dihydro-1H-imidazole-5-carboxylate in the cytosol. 5-Hydroxyisourate amidohydrolase (EC 3.5.2.17), encoded by 1088720_._3_._peg_._1395.
- 5-Hydroxy-2-oxo-4-ureido-2,5-dihydro-1H-imidazole-5-carboxylate => CO2 + (R)-Allantoin in the cytosol. rxn04457, no gene assigned.
- H2O + H+ + Deoxyadenosine => NH3 + Deoxyinosine in the cytosol. Deoxyadenosine aminohydrolase (EC 3.5.4.4), encoded by 1088720_._3_._peg_._2121.
- H2O + H+ + Adenosine => NH3 + Inosine in the cytosol. Adenosine aminohydrolase (EC 3.5.4.4), encoded by 1088720_._3_._peg_._2121.
- ATP + trdrd => H2O + dATP + trdox in the cytosol. 2'-Deoxyadenosine 5'-triphosphate:oxydized-thioredoxin 2'-oxidoreductase (EC 1.17.4.2), encoded by 1088720_._3_._peg_._143.